KBase model GCF_900011245.1, a genome-scale metabolic model of Bradyrhizobium sp.: subsystems with one or two reactions
The model file names no subsystems; reactions are grouped by the subsystem or pathway that their identifiers have in BiGG, VMH, KEGG or MetaCyc, so a group may be only a fragment of its pathway.

Biosynthesis of siderophore group nonribosomal peptides
1. Isochorismate pyruvate-hydrolase, EC 3.3.2.1
   H2O + Isochorismate -> Pyruvate + 2,3-Dihydroxy-2,3-dihydrobenzoate  (cytosol)
   Genes: BN2626_RS09465 and BN2626_RS29255 and BN2626_RS16355 and BN2626_RS26640

Cysteine Metabolism
1. Sulfate adenyltransferase
   H2O + ATP + GTP + Sulfate <-> Phosphate + PPi + GDP + H+ + APS  (cytosol)
   Genes: BN2626_RS20630 and BN2626_RS20635
2. O3-acetyl-L-serine:thiosulfate 2-amino-2-carboxyethyltransferase (reducing, L-cysteine-forming), EC 2.5.1.47, 2.5.1.49
   H2S2O3 + O-Acetyl-L-serine + trdrd -> Acetate + H+ + Sulfite + L-Cysteine + trdox  (cytosol)
   Genes: BN2626_RS02680 and BN2626_RS33220

glycerol-3-phosphate to cytochrome bo oxidase electron transfer
1. sn-glycerol 3-phosphate:ubiquinone-8 oxidoreductase, EC 1.1.5.3, 1.1.99.5
   Glycerol-3-phosphate + Ubiquinone-8 -> Glycerone-phosphate + Ubiquinol-8  (cytosol)
   Genes: BN2626_RS11460
2. anaerobic glycerol-3-phosphate dehydrogenase, EC 1.1.5.3, 1.1.99.5
   Glycerol-3-phosphate + 2-Demethylmenaquinone 8 -> Glycerone-phosphate + 2-Demethylmenaquinol 8  (cytosol)
   Genes: BN2626_RS11460

(aminomethyl)phosphonate degradation
1. diphosphate phosphohydrolase, EC 3.6.1.1
   H2O + PPi -> 2 Phosphate + H+  (cytosol)
   Genes: BN2626_RS01490

Polycyclic aromatic hydrocarbon degradation
1. 1-hydroxy-2-naphthoate,NADH:oxygen oxidoreductase (2-hydroxylating, decarboxylating), EC 1.14.13.1, 1.14.13.135
   NADH + O2 + 2 H+ + 1-Hydroxy-2-naphthoate -> H2O + NAD + CO2 + 1,2-Naphthalenediol  (cytosol)
   Genes: BN2626_RS22145 and BN2626_RS31925 and BN2626_RS29445

Purine and Pyrimidine Biosynthesis
1. dihydroorotic acid (menaquinone-8), EC 1.3.3.1
   S-Dihydroorotate + Menaquinone 8 -> Orotate + Menaquinol 8  (cytosol)
   Genes: BN2626_RS19345

Methane metabolism
1. D-Fructose-1,6-bisphosphate 1-phosphohydrolase, EC 3.1.3.11
   H2O + D-fructose-1,6-bisphosphate -> Phosphate + D-fructose-6-phosphate  (cytosol)
   Genes: BN2626_RS03380 or BN2626_RS10460
2. D-fructose-1,6-bisphosphate D-glyceraldehyde-3-phosphate-lyase (glycerone-phosphate-forming), EC 4.1.2.13
   D-fructose-1,6-bisphosphate <-> Glycerone-phosphate + Glyceraldehyde3-phosphate  (cytosol)
   Genes: (BN2626_RS20855 and BN2626_RS10445) or BN2626_RS20850

poly(ribitol phosphate) wall teichoic acid biosynthesis I (B. subtilis)
1. UDP-N-acetyl-D-mannosamine:N-acetyl-beta-D-glucosaminyldiphosphoundecaprenol beta-1,4-N-acetylmannosaminyltransferase, EC 2.4.1.187
   UDP-N-acetyl-D-mannosamine + Undecaprenyl diphospho N-acetyl-glucosamine <-> UDP + N-Acetyl-beta-D-mannosaminyl-1,4-N-acetyl-D- glucosaminyldiphosphoundecaprenol  (cytosol)
   Genes: BN2626_RS12120

Cyanoamino acid metabolism
1. (5-Glutamyl)-peptide:amino-acid 5-glutamyltransferase, EC 2.3.2.2
   L-Glutamate + L-3-Cyanoalanine <-> H2O + gamma-Glutamyl-beta-cyanoalanine  (cytosol)
   Genes: BN2626_RS00365 and BN2626_RS08800 and BN2626_RS11625 and BN2626_RS13120 and BN2626_RS01255

Vitamin B12 metabolism
1. Precorrin 3A + Oxygen <=> Precorrin 3B
   0.5 O2 + H+ + Precorrin 3A <-> Precorrin 3B  (cytosol)
   Genes: BN2626_RS06915

superpathway of phospholipid biosynthesis I (bacteria)
1. acyl-CoA:sn-glycerol-3-phosphate 1-O-acyltransferase, EC 2.3.1.15
   Glycerol-3-phosphate + strcoa -> CoA + 1-octadecanoyl-sn-glycerol 3-phosphate  (cytosol)
   Genes: BN2626_RS31820 and BN2626_RS31435

Peptidoglycan Metabolism
1. Undecaprenyl-diphospho-N-acetylmuramoyl-(N-acetylglucosamine)-, EC 6.3.1.2
   ATP + NH3 + Undecaprenyl-diphospho-N-acetylmuramoyl-(N-acetylglucosamine)-L-alanyl-D-glutamyl-L-lysyl-D-alanyl-D-alanine -> ADP + Phosphate + H+ + Undecaprenyl-diphospho-N-acetylmuramoyl-(N-acetylglucosamine)-L-alanyl-D-glutaminyl-L-lysyl-D-alanyl-D-alanine  (cytosol)
   Genes: BN2626_RS32045

Aminobenzoate degradation
1. Acylamide aminohydrolase, EC 3.5.1.4
   H2O + Benzamide -> NH3 + Benzoate  (cytosol)
   Genes: BN2626_RS02800
2. 4-Nitrophenyl phosphate phosphohydrolase, EC 3.1.3.1, 3.1.3.2, 3.1.3.41
   H2O + 4-Nitrophenyl phosphate -> Phosphate + PNP  (cytosol)
   Genes: BN2626_RS04645 and BN2626_RS28930

superoxide radicals degradation
1. Superoxide:superoxide oxidoreductase, EC 1.15.1.1
   2 H+ + 2 O2- -> O2 + H2O2  (cytosol)
   Genes: BN2626_RS15470

superpathway of chorismate metabolism
1. GTP 7,8-8,9-dihydrolase, EC 3.5.4.16
   H2O + GTP -> Formate + H+ + 7,8-Dihydroneopterin 3'-triphosphate  (cytosol)
   Genes: BN2626_RS29740 and BN2626_RS08250
2. 1,4-dihydroxy-2-naphthoate octaprenyltransferase, EC 2.5.1.74
   1-4-Dihydroxy-2-naphthoate + Farnesylfarnesylgeraniol -> CO2 + PPi + 2-Demethylmenaquinol 8  (cytosol)

Citric Acid Cycle
1. fumarate reductase, EC 1.3.99.1
   Fumarate + Menaquinol 8 <-> Succinate + Menaquinone 8  (cytosol)
   Genes: BN2626_RS01675 or (BN2626_RS01685 and BN2626_RS01680) or (BN2626_RS01675 and BN2626_RS01670 and BN2626_RS25650)
2. fumarate reductase, EC 1.3.99.1
   Fumarate + 2-Demethylmenaquinol 8 <-> Succinate + 2-Demethylmenaquinone 8  (cytosol)
   Genes: BN2626_RS01675 or (BN2626_RS01685 and BN2626_RS01680) or (BN2626_RS01675 and BN2626_RS01670 and BN2626_RS25650)

Dioxin degradation
1. salicylate,NADH:oxygen oxidoreductase (1-hydroxylating, decarboxylating), EC 1.14.13.1
   NADH + O2 + 2 H+ + SALC -> H2O + NAD + CO2 + Catechol  (cytosol)
   Genes: BN2626_RS22145 and BN2626_RS31925 and BN2626_RS29445

Oxidoreduction of electron transfer metabolites
1. NADH dehydrogenase (ubiquinone-8 & 3.5 protons), EC 1.6.5.3
   NADH [cytosol] + 4.5 H+ [cytosol] + Ubiquinone-8 [cytosol] <-> NAD [cytosol] + 3.5 H+ [extracellular space] + Ubiquinol-8 [cytosol]
   Genes: BN2626_RS32220 and BN2626_RS32290 and BN2626_RS32265 and BN2626_RS32270 and BN2626_RS25670 and BN2626_RS32250 and BN2626_RS32280 and BN2626_RS32215 and BN2626_RS32230 and BN2626_RS32240 and BN2626_RS32275 and BN2626_RS32285 and BN2626_RS32225 and BN2626_RS32255 and BN2626_RS32260

rubber biosynthesis
1. Farnesyl diphosphate:Isopentenyl diphosphate farnesyl cistransferase, EC 2.5.1.-
   Isopentenyldiphosphate + Farnesyldiphosphate -> PPi + H+ + trans,trans,cis-Geranylgeranyl diphosphate  (cytosol)
   Genes: BN2626_RS32535 and BN2626_RS35415

Lipid A-core biosynthesis (E. coli K-12)
1. heptosyltransferase I (LPS core synthesis), EC 2.4.-.-
   3 H+ + kdo2-lipid a + ADP-L-glycero-D-manno-heptose -> ADP + heptosyl-kdo2-lipidA  (cytosol)
2. heptosyltransferase II (LPS core synthesis), EC 2.-.-.-
   ADP-L-glycero-D-manno-heptose + heptosyl-kdo2-lipidA <-> ADP + heptosyl-heptosyl-kdo2-lipidA  (cytosol)
   Genes: BN2626_RS27795

Alanine and Aspartate Metabolism
1. D-Amino acid dehydrogenase, EC 1.4.99.1
   H2O + FAD + H+ + D-Alanine <-> NH3 + Pyruvate + FADH2  (cytosol)
   Genes: BN2626_RS23540 and BN2626_RS03640 and BN2626_RS13165 and BN2626_RS23985

Lipids
1. acyl-CoA dehydrogenase (hexadecanoyl-CoA)
   NADH + H+ + (2E)-Hexadecenoyl-CoA -> NAD + Palmitoyl-CoA  (cytosol)
   Genes: BN2626_RS15570 and BN2626_RS15575

heterolactic fermentation
1. rxn11040, EC 1.1.1.343, 1.1.1.44
   NAD + 6-Phospho-D-gluconate <-> NADH + CO2 + D-Ribulose5-phosphate  (cytosol)
   Genes: BN2626_RS23770

ATP biosynthesis
1. F(1)-ATPase, EC 3.6.3.14, 7.1.2.2
   ADP [cytosol] + Phosphate [cytosol] + 4 H+ [extracellular space] <-> H2O [cytosol] + ATP [cytosol] + 3 H+ [cytosol]
   Genes: BN2626_RS02055 and BN2626_RS02070 and BN2626_RS02065 and BN2626_RS19585 and BN2626_RS02060 and BN2626_RS02050

adenosylcobalamin biosynthesis II (aerobic)
1. S-adenosyl-L-methionine:uroporphyrinogen-III C-methyltransferase, EC 2.1.1.107
   S-Adenosyl-L-methionine + UroporphyrinogenIII <-> S-Adenosyl-homocysteine + H+ + Precorrin 1  (cytosol)
   Genes: BN2626_RS27675 and BN2626_RS20640 and BN2626_RS06870
2. S-adenosyl-L-methionine:precorrin-1 C-methyltransferase, EC 2.1.1.107
   S-Adenosyl-L-methionine + Precorrin 1 <-> S-Adenosyl-homocysteine + Precorrin 2  (cytosol)
   Genes: BN2626_RS20640 and BN2626_RS27675 and BN2626_RS06870

aerobic respiration I (cytochrome c)
1. dihydronicotinamide adenine dinucleotide-coenzyme Q reductase, EC 1.6.5.2, 1.6.5.3, 1.6.5.9
   NADH + H+ + Ubiquinone-8 -> NAD + Ubiquinol-8  (cytosol)
   Genes: BN2626_RS13260 and BN2626_RS18060
2. fumarate reductase complex (i.e. FRD, involved in anaerobic respiration, repressed in aerobic respiration), EC 1.3.5.1, 1.3.99.1
   Succinate + Ubiquinone-8 <-> Fumarate + Ubiquinol-8  (cytosol)
   Genes: BN2626_RS01675 or (BN2626_RS01685 and BN2626_RS01680) or (BN2626_RS01675 and BN2626_RS01670 and BN2626_RS25650)

enterobacterial common antigen biosynthesis
1. UDP-N-acetyl-D-glucosamine:undecaprenyl-phosphate N-acetyl-D-glucosamine phosphotransferase, EC 2.7.8.33
   UDP-N-acetylglucosamine + Undecaprenylphosphate <-> UMP + Undecaprenyl diphospho N-acetyl-glucosamine  (cytosol)
   Genes: BN2626_RS27830

pyruvate fermentation to hexanol (engineered)
1. trans-2-hexenoyl-CoA  reductase (NAD+), EC 1.3.1.44
   NADH + H+ + (2E)-Hexenoyl-CoA -> NAD + Hexanoyl-CoA  (cytosol)
   Genes: BN2626_RS15570 and BN2626_RS15575

pyruvate to cytochrome bo oxidase electron transfer
1. pyruvic (cytochrome b1) dehydrogenase, EC 1.2.2.2, 1.2.5.1
   H2O + Pyruvate + Ubiquinone-8 -> CO2 + Acetate + Ubiquinol-8  (cytosol)
   Genes: BN2626_RS13710

long-chain fatty acid activation
1. acyl-coenzyme A ligase, EC 6.2.1.3
   ATP + CoA + ocdca -> PPi + AMP + H+ + strcoa  (cytosol)
   Genes: BN2626_RS15970 and BN2626_RS20285 and BN2626_RS08405 and BN2626_RS01695 and BN2626_RS15610 and BN2626_RS24670 and BN2626_RS16215 and BN2626_RS34940 and BN2626_RS08420 and BN2626_RS35620 and BN2626_RS03170 and BN2626_RS15510 and BN2626_RS20040 and BN2626_RS27655 and BN2626_RS34875 and BN2626_RS23650 and BN2626_RS16160 and BN2626_RS33085 and BN2626_RS13085 and BN2626_RS19770 and BN2626_RS04925 and BN2626_RS05760 and BN2626_RS28905
2. acyl-coenzyme A ligase, EC 6.2.1.3
   ATP + CoA + Myristic acid -> PPi + AMP + H+ + Myristoyl-CoA  (cytosol)
   Genes: BN2626_RS15970 and BN2626_RS20285 and BN2626_RS08405 and BN2626_RS01695 and BN2626_RS15610 and BN2626_RS24670 and BN2626_RS16215 and BN2626_RS34940 and BN2626_RS08420 and BN2626_RS35620 and BN2626_RS03170 and BN2626_RS15510 and BN2626_RS20040 and BN2626_RS27655 and BN2626_RS34875 and BN2626_RS23650 and BN2626_RS16160 and BN2626_RS33085 and BN2626_RS13085 and BN2626_RS19770 and BN2626_RS04925 and BN2626_RS05760 and BN2626_RS28905

Methionine and cysteine metabolism
1. O-Succinyl-L-homoserine succinate-lyase (adding cysteine), EC 2.5.1.48
   Succinate + H+ + Cystathionine <-> L-Cysteine + O-Succinyl-L-homoserine  (cytosol)
   Genes: BN2626_RS27885

L-valine degradation I
1. isobutyryl-CoA dehydrogenase, EC 1.3.8.-
   FADH2 + Methacrylyl-CoA -> FAD + H+ + Isobutyryl-CoA  (cytosol)
   Genes: BN2626_RS05310

Valine, leucine, and isoleucine metabolism
1. 3-Hydroxy-2-methylpropanoate:NAD+ oxidoreductase, EC 1.1.1.31
   NAD + 3-Hydroxyisobutyrate <-> NADH + H+ + 3-Oxo-2-methylpropanoate  (cytosol)
   Genes: (BN2626_RS05300 and BN2626_RS15860 and BN2626_RS26935 and BN2626_RS06705) or (BN2626_RS24810 and BN2626_RS16070 and BN2626_RS20280 and BN2626_RS11500 and BN2626_RS19445)
2. 3-isopropylmalate dehydrogenase
   NAD + 2-Isopropylmalate -> NADH + CO2 + 4MOP  (cytosol)

Central Metabolism
1. 2-oxoglutarate synthase (rev), EC 1.2.7.3
   CO2 + H+ + Succinyl-CoA + Reducedferredoxin <-> CoA + 2-Oxoglutarate + Oxidizedferredoxin  (cytosol)
   Genes: BN2626_RS23845 or BN2626_RS23840

Carbon fixation pathways in prokaryotes
1. Succinate:(acceptor) oxidoreductase, EC 1.3.99.1
   Fumarate + FADH2 -> FAD + Succinate + H+  (cytosol)
   Genes: BN2626_RS01685 or BN2626_RS01680 or (BN2626_RS01675 and BN2626_RS01670 and BN2626_RS25650)

superpathway of cytosolic glycolysis (plants), pyruvate dehydrogenase and TCA cycle
1. 2-Oxoglutarate dehydrogenase complex, EC 1.2.1.M9, 1.2.4.2, 1.8.1.4
   NAD + CoA + 2-Oxoglutarate <-> NADH + CO2 + Succinyl-CoA  (cytosol)
   Genes: BN2626_RS02005 or BN2626_RS02020 or BN2626_RS02010

Styrene degradation
1. AMID5, EC 3.5.1.4
   H2O + Acrylamide -> NH3 + Acrylate  (cytosol)
   Genes: BN2626_RS02800

Carbohydrates and related molecules
1. (R,R)-tartrate carboxy-lyase (D-glycerate-forming), EC 4.1.1.73
   H+ + Tartrate -> CO2 + Glycerate  (cytosol)
   Genes: BN2626_RS24745 and BN2626_RS08570

Biotin metabolism
1. Biotin sulfoxide reductase
   NADPH + H+ + d-biotin d-sulfoxide <-> H2O + NADP + BIOT  (cytosol)
   Genes: BN2626_RS25795

trehalose biosynthesis I
1. UDPglucose:D-glucose-6-phosphate 1-alpha-D-glucosyltransferase, EC 2.4.1.15
   UDP-glucose + D-glucose-6-phosphate <-> UDP + Trehalose 6-phosphate  (cytosol)
   Genes: BN2626_RS02545 and BN2626_RS09830

Inositol Metabolism
1. rxn03931, EC 3.7.1.-
   H2O + DKDI -> H+ + DKH  (cytosol)
   Genes: BN2626_RS06420

Nucleotide Metabolism
1. adenylate kinase (Inorganic triphosphate)
   AMP + Triphosphate <-> ADP + PPi  (cytosol)
   Genes: BN2626_RS30370

arsenic detoxification (mammals)
1. arsenite transporter via uniport
   Arsenite [cytosol] <-> Arsenite [extracellular space]
   Genes: BN2626_RS30875

superpathway of histidine, purine, and pyrimidine biosynthesis
1. (S)-dihydroorotate:quinone oxidoreductase, EC 1.3.3.1, 1.3.5.2
   S-Dihydroorotate + Ubiquinone-8 -> Orotate + Ubiquinol-8  (cytosol)
   Genes: BN2626_RS19345

Transport, Outer Membrane Porin
1. Potassium uptake, EC 1.A.1.-.-
   K+ [extracellular space] <-> K+ [cytosol]
   Genes: BN2626_RS19105 and BN2626_RS25230

Respiration
1. Ferredoxin:NADP+ oxidoreductase, EC 1.18.1.2
   NADP + H+ + Reducedferredoxin <-> NADPH + Oxidizedferredoxin  (cytosol)
   Genes: BN2626_RS19010 and BN2626_RS07195 and BN2626_RS05875

Alternate Carbon
1. S-adenosyl-L-methionine:(E)-prop-1-ene-1,2,3-tricarboxylate 2'-O-methyltransferase, EC 2.1.1.144
   S-Adenosyl-L-methionine + trans-Aconitate <-> S-Adenosyl-homocysteine + (E)-3-(Methoxycarbonyl)pent-2-enedioate  (cytosol)
   Genes: BN2626_RS09370

pentose phosphate pathway (oxidative branch) I
1. D-glucose-6-phosphate:NADP+ 1-oxidoreductase, EC 1.1.1.363, 1.1.1.49
   NADP + D-glucose-6-phosphate <-> NADPH + H+ + 6-phospho-D-glucono-1-5-lactone  (cytosol)
   Genes: BN2626_RS23765

Fatty acid activation
1. fatty-acid--CoA ligase (octadecenoate)
   ATP + CoA + octadecenoate -> PPi + AMP + Octadecenoyl-CoA  (cytosol)
   Genes: BN2626_RS15970 and BN2626_RS20285 and BN2626_RS08405 and BN2626_RS01695 and BN2626_RS15610 and BN2626_RS16215 and BN2626_RS34940 and BN2626_RS08420 and BN2626_RS35620 and BN2626_RS03170 and BN2626_RS15510 and BN2626_RS20040 and BN2626_RS27655 and BN2626_RS34875 and BN2626_RS16160 and BN2626_RS23650 and BN2626_RS33085 and BN2626_RS13085 and BN2626_RS19770 and BN2626_RS05760 and BN2626_RS04925 and BN2626_RS28905 and BN2626_RS24670

Teichoic acid biosynthesis
1. trans-hexaprenyltranstransferase, EC 2.5.1.-, 2.5.1.30
   Isopentenyldiphosphate + all-trans-Hexaprenyl diphosphate -> PPi + H+ + all-trans-Heptaprenyl diphosphate  (cytosol)

superpathway of (Kdo)2-lipid A biosynthesis
1. D-arabinose-5-phosphate aldose-ketose-isomerase, EC 5.3.1.13
   D-Ribulose5-phosphate -> D-Arabinose5-phosphate  (cytosol)

Fatty acid synthesis
1. b-ketoacyl synthetase (n-C18:1)
   15 NADPH + Acetyl-CoA + 22 H+ + 8 Malonyl-CoA -> 7 H2O + 15 NADP + 9 CoA + 8 CO2 + octadecenoate  (cytosol)

L-lysine biosynthesis I
1. L-Aspartate-4-semialdehyde hydro-lyase (adding pyruvate and cyclizing), EC 4.2.1.52
   Pyruvate + L-Aspartate4-semialdehyde -> 2 H2O + H+ + Dihydrodipicolinate  (cytosol)

Threonine and Lysine Metabolism
1. diaminopimelate dehydrogenase
   NADPH + NH3 + 2 H+ + tetrahydrodipicolinate -> NADP + meso-2,6-Diaminopimelate  (cytosol)